B_fragilis_NCTC9343 (cumbof/muODE): adenosine deoxyribonucleotides de novo biosynthesis II
Organism: an organism or community that the file does not name
21 reactions and 4 genes.

1. ATP:2'-deoxy-5-hydroxymethylcytidine-5'-diphosphate phosphotransferase (rxn00107_c0), EC 2.7.4.6
   ATP + 2'-Deoxy-5-hydroxymethylcytidine-5'-diphosphate <-> ADP + 2'-Deoxy-5-hydroxymethylcytidine-5'-triphosphate  (cytosol)
   Genes: NC_003228_3_3670

2. ATP:UDP phosphotransferase (rxn00117_c0), EC 2.7.4.6
   ATP + UDP <-> ADP + UTP  (cytosol)
   Genes: NC_003228_3_3670

3. Anaerobic Uridine desoxribonucleotide-triphosphate reductase (rxn90016_c0), EC 1.1.98.6
   H+ + UTP + Formate -> CO2 + H2O + dUTP  (cytosol)
   Genes: NC_003228_3_3421

4. ATP:dUDP phosphotransferase (rxn01678_c0), EC 2.7.4.6
   ATP + dUDP <-> ADP + dUTP  (cytosol)
   Genes: NC_003228_3_3670

5. ATP:GDP phosphotransferase (rxn00237_c0), EC 2.7.4.6
   ATP + GDP <-> ADP + GTP  (cytosol)
   Genes: NC_003228_3_3670

6. ATP:nucleoside-diphosphate phosphotransferase (rxn00238_c0), EC 2.7.4.6
   ATP + NDP <-> ADP + NTP  (cytosol)
   Genes: NC_003228_3_3670

7. ATP:CDP phosphotransferase (rxn00409_c0), EC 2.7.4.6
   ATP + CDP <-> ADP + CTP  (cytosol)
   Genes: NC_003228_3_3670

8. Anaerobic Cytosine desoxribonucleotide-triphosphate reductase (rxn90014_c0), EC 1.1.98.6
   H+ + Formate + CTP -> CO2 + H2O + dCTP  (cytosol)
   Genes: NC_003228_3_3421

9. ATP:dCDP phosphotransferase (rxn01673_c0), EC 2.7.4.6
   ATP + dCDP <-> ADP + dCTP  (cytosol)
   Genes: NC_003228_3_3670

10. ATP:IDP phosphotransferase (rxn00515_c0), EC 2.7.4.6
   ATP + IDP <-> ADP + ITP  (cytosol)
   Genes: NC_003228_3_3670

11. ATP:dTDP phosphotransferase (rxn01512_c0), EC 2.7.4.6
   ATP + dTDP <-> ADP + TTP  (cytosol)
   Genes: NC_003228_3_3670

12. ATP:dIDP phosphotransferase (rxn02517_c0), EC 2.7.4.6
   ATP + dIDP <-> ADP + dITP  (cytosol)
   Genes: NC_003228_3_3670

13. Anaerobic Adenosine desoxribonucleotide-triphosphate reductase (rxn90013_c0), EC 1.1.98.6
   H+ + ATP + Formate -> CO2 + H2O + dATP  (cytosol)
   Genes: NC_003228_3_3421

14. ATP:dADP phosphotransferase (rxn00839_c0), EC 2.7.4.6
   ATP + dADP <-> ADP + dATP  (cytosol)
   Genes: NC_003228_3_3670

15. Anaerobic Guanine desoxribonucleotide-triphosphate reductase (rxn90015_c0), EC 1.1.98.6
   H+ + Formate + GTP -> CO2 + H2O + dGTP  (cytosol)
   Genes: NC_003228_3_3421

16. ATP:dGDP phosphotransferase (rxn01353_c0), EC 2.7.4.6
   ATP + dGDP <-> ADP + dGTP  (cytosol)
   Genes: NC_003228_3_3670

17. 2'-Deoxyadenosine 5'-diphosphate:oxidized-thioredoxin 2'-oxidoreductase (rxn05231_c0), EC 1.17.4.1
   ADP + trdrd -> H2O + dADP + trdox  (cytosol)
   Genes: NC_003228_3_2648 and NC_003228_3_2649

18. 2'-Deoxyribonucleoside diphosphate:oxidized-thioredoxin 2'-oxidoreductase (rxn06641_c0), EC 1.17.4.1
   H2O + trdox + 2'-Deoxyribonucleoside diphosphate <-> trdrd + Ribonucleoside diphosphate  (cytosol)
   Genes: NC_003228_3_2648 and NC_003228_3_2649

19. 2'-Deoxyguanosine 5'-diphosphate:oxidized-thioredoxin 2'-oxidoreductase (rxn05233_c0), EC 1.17.4.1
   GDP + trdrd -> H2O + dGDP + trdox  (cytosol)
   Genes: NC_003228_3_2648 and NC_003228_3_2649

20. 2'-Deoxyuridine 5'-diphosphate:oxidized-thioredoxin 2'-oxidoreductase (rxn06075_c0), EC 1.17.4.1
   UDP + trdrd -> H2O + dUDP + trdox  (cytosol)
   Genes: NC_003228_3_2648 and NC_003228_3_2649

21. 2'-Deoxycytidine diphosphate:oxidized-thioredoxin 2'-oxidoreductase (rxn06076_c0), EC 1.17.4.1
   CDP + trdrd -> H2O + dCDP + trdox  (cytosol)
   Genes: NC_003228_3_2648 and NC_003228_3_2649

Genes: NC_003228_3_3670, NC_003228_3_2648, NC_003228_3_2649, NC_003228_3_3421